Path2Models BMID000000141798: Tropane, piperidine and pyridine alkaloid biosynthesis
Organism: Colwellia psychrerythraea (strain 34H / ATCC BAA-681)
5 reactions and 6 genes.
The model assigns no subsystems; reactions are grouped by the KEGG pathway of their KEGG reaction, so a group may be only a fragment of its pathway. Arrows are two-way because the pipeline did not curate directions.

reaction | equation | compartment | EC | gene rule | PMID
MNXR32168_i: L-Phenylalanine:2-oxoglutarate aminotransferase | 2-oxoglutarate + L-phenylalanine <-> keto-phenylpyruvate + L-glutamate | intracellular | 2.6.1.1, 2.6.1.24, 2.6.1.42, 2.6.1.5, 2.6.1.57, 2.6.1.58, 2.6.1.60, 2.6.1.7, 2.6.1.9 | CPS_3891 or CPS_3390 or CPS_4970 or MetaCyc_GI48_3390_MONOMER or MetaCyc_GI48_4971_MONOMER | -
MNXR8072_i: L-phenylalanine:pyruvate aminotransferase | pyruvate + L-phenylalanine <-> keto-phenylpyruvate + L-alanine zwitterion | intracellular | 2.6.1.58 | CPS_3390 or CPS_3891 or CPS_4970 | -
MNXR7284_i: L-Lysine:NAD+ 6-oxidoreductase (deaminating) | H2O + L-lysinium(1+) + NAD(+) <-> H(+) + NADH(2-) + NH4(+) + allysine zwitterion | intracellular | 1.4.1.18 | - | -
MNXR317_i: (S)-2-Amino-6-oxohexanoate hydro-lyase (spontaneous) | H(+) + H2O + L-1-piperideine-6-carboxylate <-> allysine zwitterion | intracellular | 1.4.1.18 | - | -
MNXR3346_i: L-lysine carboxy-lyase (cadaverine-forming) | H(+) + L-lysinium(1+) <-> CO(2) + cadaverine | intracellular | 4.1.1.18 | MetaCyc_GI48_3537_MONOMER | -

Genes: CPS_3891, CPS_3390, CPS_4970, MetaCyc_GI48_3390_MONOMER, MetaCyc_GI48_4971_MONOMER, MetaCyc_GI48_3537_MONOMER